One subsystem of Path2Models BMID000000142381, a genome-scale metabolic model of Rhizobium tropici CIAT 899: 2 reactions and 2 genes.
The model assigns no subsystems; reactions are grouped by the KEGG pathway of their KEGG reaction, so a group may be only a fragment of its pathway. Arrows are two-way because the pipeline did not curate directions.

- H2O + MNXM9280 <=> N-acetyl-D-galactosamine + MNXM9325 in the intracellular. R07809_c (EC 3.2.1.52), encoded by RTCIAT899_CH01535 or RTCIAT899_PC04180.
- H2O + MNXM7904 <=> N-acetyl-D-galactosamine + MNXM9325 in the intracellular. R07810_c (EC 3.2.1.52), encoded by RTCIAT899_CH01535 or RTCIAT899_PC04180.

Genes: RTCIAT899_CH01535, RTCIAT899_PC04180

Subsystem: Glycosaminoglycan degradation